Cardiolipin Biosynthesis CL(8:0/14:0/i-16:0/19:0) (SMP0230419)

Organism: Homo sapiens
Category: Metabolite Pathway / Metabolic

Description
Cardiolipin (CL) is an important component of the inner mitochondrial membrane where it constitutes about 20% of the total lipid composition. It is essential for the optimal function of numerous enzymes that are involved in mitochondrial energy metabolism (Wikipedia). Cardiolipin biosynthesis occurs mainly in the mitochondria, but there also exists an alternative synthesis route for CDP-diacylglycerol that takes place in the endoplasmic reticulum. This second route may supplement this pathway. All membrane-localized enzymes are coloured dark green in the image. First, dihydroxyacetone phosphate (or glycerone phosphate) from glycolysis is used by the cytosolic enzyme glycerol-3-phosphate dehydrogenase [NAD(+)] to synthesize sn-glycerol 3-phosphate. Second, the mitochondrial outer membrane enzyme glycerol-3-phosphate acyltransferase esterifies an acyl-group to the sn-1 position of sn-glycerol 3-phosphate to form 1-acyl-sn-glycerol 3-phosphate (lysophosphatidic acid or LPA). Third, the enzyme 1-acyl-sn-glycerol-3-phosphate acyltransferase converts LPA into phosphatidic acid (PA or 1,2-diacyl-sn-glycerol 3-phosphate) by esterifying an acyl-group to the sn-2 position of the glycerol backbone. PA is then transferred to the inner mitochondrial membrane to continue cardiolipin synthesis. Fourth, magnesium-dependent phosphatidate cytidylyltransferase catalyzes the conversion of PA into CDP-diacylglycerol. Fifth, CDP-diacylglycerol--glycerol-3-phosphate 3-phosphatidyltransferase synthesizes phosphatidylglycerophosphate (PGP). Sixth, phosphatidylglycerophosphatase and protein-tyrosine phosphatase dephosphorylates PGP to form phosphatidylglycerol (PG). Last, cardiolipin synthase catalyzes the synthesis of cardiolipin by transferring a phosphatidyl group from a second CDP-diacylglycerol to PG. It requires a divalent metal cation cofactor.

Proteins
Glycerol-3-phosphate dehydrogenase [NAD(+)], cytoplasmic (GPD1, P21695); 1-Acyl-sn-glycerol-3-phosphate acyltransferase epsilon (AGPAT5, Q9NUQ2); Phosphatidate cytidylyltransferase 2 (CDS2, O95674); CDP-diacylglycerol--glycerol-3-phosphate 3-phosphatidyltransferase, mitochondrial (PGS1, Q32NB8); Phosphatidylglycerophosphatase and protein-tyrosine phosphatase 1 (PTPMT1, Q8WUK0); Cardiolipin synthase (CRLS1, Q9UJA2); Glycerol-3-phosphate acyltransferase

Genes in the diagram
GPAM

Metabolites
Coenzyme A; Cytidine monophosphate; Cytidine triphosphate; Dihydroxyacetone phosphate; Glycerol 3-phosphate; Hydrogen Ion; LysoPA(8:0/0:0); NAD; NADH; Octanoyl-CoA; PA(8:0/14:0); PG(16:0/16:0); Phosphate; Pyrophosphate; Tetradecanoyl-CoA ; Water

Reactions among these elements
1. Dihydroxyacetone phosphate + NADH => Glycerol 3-phosphate + NAD; enzyme: Glycerol-3-phosphate dehydrogenase [NAD(+)], cytoplasmic (GPD1)
2. Octanoyl-CoA + Glycerol 3-phosphate => Coenzyme A + LysoPA(8:0/0:0); enzyme: Glycerol-3-phosphate acyltransferase (GPAM)
3. LysoPA(8:0/0:0) + Tetradecanoyl-CoA  => Coenzyme A + PA(8:0/14:0); enzyme: 1-Acyl-sn-glycerol-3-phosphate acyltransferase epsilon

References
PMID 16678169, PMID 21173190, PMID 22409430, PMID 18238778, PMID 16460752, PMID 24549054, PMID 7772607, PMID 14702039, PMID 17974005